Hyaluronan metabolism in an organism or community that the file does not name
Subsystem of Skeletal Muscle ['T3(81437)'] (ACabbia/tissueModels-distance), a genome-scale metabolic model of an organism or community that the file does not name. It holds 5 reactions and 7 genes.
The model file names no subsystems; reactions are grouped by the subsystem or pathway that their identifiers have in BiGG, VMH, KEGG or MetaCyc, so a group may be only a fragment of its pathway.

- H2O + hyaluronic acid -> D-glucuronate + 2 H+ + hyaluronan degradation product 1 in the lysosome. beta-glucuronidase, lysosomal, encoded by HGNC:4696 or HGNC:5322.
- H2O + hyaluronan degradation product 1 -> aldehydo-N-acetyl-D-glucosamine + 3-(4-deoxy-beta-D-gluc-4-enosyluronic acid)-N-acetyl-D-glucosamine in the lysosome. beta-N-acetylhexosaminidase, lysosomal, encoded by (HGNC:4878 and HGNC:4879) or HGNC:4878 or HGNC:4879.
- 2 H2O + 3-(4-deoxy-beta-D-gluc-4-enosyluronic acid)-N-acetyl-D-glucosamine -> aldehydo-N-acetyl-D-glucosamine + D-glucuronate in the lysosome. beta-glucuronidase, lysosomal, encoded by HGNC:4696.
- UDP-N-acetyl-alpha-D-glucosamine(2-) [cytoplasm] + UDP-alpha-D-glucuronate(3-) [cytoplasm] -> 2 H+ [cytoplasm] + 3-(4-deoxy-beta-D-gluc-4-enosyluronic acid)-N-acetyl-D-glucosamine [extracellular space] + 2 UDP(3-) [cytoplasm]. hyaluronan synthase, encoded by HGNC:4818 or HGNC:4819 or HGNC:4820.
- 2 H+ [extracellular space] + 3-(4-deoxy-beta-D-gluc-4-enosyluronic acid)-N-acetyl-D-glucosamine [extracellular space] + UDP-N-acetyl-alpha-D-glucosamine(2-) [cytoplasm] + UDP-alpha-D-glucuronate(3-) [cytoplasm] -> 2 H+ [cytoplasm] + hyaluronic acid [extracellular space] + 2 UDP(3-) [cytoplasm]. hyaluronan synthase, encoded by HGNC:4818 or HGNC:4819 or HGNC:4820.